E. coli iJR904 (bioasp/meneco-pp): Pentose phosphate pathway
Organism: an organism or community that the file does not name
5 reactions.
The model file names no subsystems; reactions are grouped by the subsystem or pathway that their identifiers have in BiGG, VMH, KEGG or MetaCyc, so a group may be only a fragment of its pathway.

- 2-Dehydro-3-deoxy-D-gluconate 6-phosphate → Pyruvate + Glyceraldehyde 3-phosphate in the cytosol. 2-dehydro-3-deoxy-phosphogluconate aldolase (EC 4.1.2.14, 4.1.2.55), no gene assigned.
- Glyceraldehyde 3-phosphate + Sedoheptulose 7-phosphate ⇌ D-Fructose 6-phosphate + D-Erythrose 4-phosphate in the cytosol. Transaldolase (EC 2.2.1.2), no gene assigned.
- D-Erythrose 4-phosphate + xu5p-D ⇌ D-Fructose 6-phosphate + Glyceraldehyde 3-phosphate in the cytosol. Transketolase (EC 2.2.1.1), no gene assigned.
- D-Glucose 6-phosphate + NADP+ ⇌ H+ + NADPH + 6-phospho-D-glucono-1,5-lactone in the cytosol. Glucose 6-phosphate dehydrogenase (EC 1.1.1.363, 1.1.1.49), no gene assigned.
- Alpha-D-Ribose 5-phosphate ⇌ ru5p-D in the cytosol. Ribose-5-phosphate isomerase (EC 5.3.1.6), no gene assigned.